One subsystem of AGORA2 Enterococcus faecium E1392, a genome-scale metabolic model of Enterococcus faecium E1392, version 2.01: 6 reactions and 8 genes.

1. Alanine Racemase, EC 5.1.1.1
   L-alanine ⇌ D-alanine  (cytosol)
   Genes: 1138894.3.1368.peg

2. D-alanine--D-alanine ligase (EC 6.3.2.4)
   2 D-alanine + ATP → ADP + D-Alanyl-D-alanine + H+ + phosphate  (cytosol)

3. Argininosuccinate Lyase, EC 4.3.2.1
   N(omega)-(L-Arginino)succinate ⇌ L-arginine + Fumarate  (cytosol)
   Genes: 1138894.3.176_25.peg

4. Asparagine Synthase (Glutamine-Hydrolysing), EC 6.3.5.4
   L-aspartate + ATP + L-glutamine + H2O → AMP + L-asparagine + L-glutamate + H+ + Diphosphate  (cytosol)
   Genes: 1138894.3.686_11.peg

5. L-Asparagine Amidohydrolase / Cyanoamino Acid Metabolism / Nitrogen Metabolism Ec:3.5.1.1 Ec:3.5.1.38
   L-asparagine + H2O → L-aspartate + Ammonium  (cytosol)
   Genes: 1138894.3.1121_15.peg

6. Aspartate Transaminase, EC 2.6.1.1
   2-Oxoglutarate + L-aspartate ⇌ L-glutamate + Oxaloacetate  (cytosol)
   Genes: 1138894.3.1016.peg or 1138894.3.1673.peg or 1138894.3.2225.peg or 1138894.3.874.peg

Subsystem: Alanine and aspartate metabolism